Membrane Metabolism in an organism or community that the file does not name
Subsystem of GCF_001718855.1 (allons42/eBiota), a genome-scale metabolic model of an organism or community that the file does not name. It holds 19 reactions and 4 genes.
The model file names no subsystems; reactions are grouped by the subsystem or pathway that their identifiers have in BiGG, VMH, KEGG or MetaCyc, so a group may be only a fragment of its pathway.

reaction | equation | compartment | EC | gene rule | PMID
FACOALPHDCA | ATP + CoA + Phenol palmitic acid → AMP + Diphosphate + Phenol palmitic coenzyme A | cytosol | - | - | -
FASm220 | 3 H+ + (S)-Methylmalonyl-CoA + 2 NADPH + Arachidic acid → CO2 + CoA + H2O + 2 NADP+ + Methyl behenic acid | cytosol | - | WP_080485600.1 | -
FASm240 | 3 H+ + (S)-Methylmalonyl-CoA + 2 NADPH + Methyl behenic acid → CO2 + CoA + H2O + 2 NADP+ + Dimethyl lignoceric acid | cytosol | - | WP_080485600.1 | -
FASm260 | 3 H+ + (S)-Methylmalonyl-CoA + 2 NADPH + Dimethyl lignoceric acid → CO2 + CoA + H2O + 2 NADP+ + Tri-methyl hexacosanoate | cytosol | - | WP_080485600.1 | -
FASm280 | 3 H+ + (S)-Methylmalonyl-CoA + 2 NADPH + Tri-methyl hexacosanoate → CO2 + CoA + H2O + 2 NADP+ + Tetra-methyl octacosanoate | cytosol | - | WP_080485600.1 | -
PDIMAS | 2 H+ + 2 Tetra-methyl octacosanoate + Phthiocerol A → 2 H2O + Phthiocerol dimycocerosate A (Mtb) | cytosol | - | WP_069269488.1 | -
PPDIMAS | 2 H+ + 2 Tetra-methyl octacosanoate + Phenolphtiocerol → 2 H2O + Phenol phthiocerol dimycocerosate (Mtb) | cytosol | - | WP_069269488.1 | -
GGLUCT2 | 5 L Glutamyl L alanine → L-Alanine + 5-Oxoproline | cytosol | - | - | -
PREPTHS2 | 14 H+ + 2 Malonyl-CoA + 2 (S)-Methylmalonyl-CoA + 10 NADPH + Phenol palmitic acid ACP → 2 CO2 + 4 CoA + 5 H2O + 10 NADP+ + Phenolic phthiocerol precursor bound ACP | cytosol | - | WP_069269437.1 and WP_069269629.1 and WP_080485600.1 | -
PREPPACPH | H2O + Phenolic phthiocerol precursor bound ACP → Acyl carrier protein + H+ + Phenolic phthiocerol precursor | cytosol | - | - | -
ARACHTA | Acyl carrier protein + Arachidyl coenzyme A ⇌ CoA + Eicosanoyl-ACP (n-C20:0) | cytosol | - | - | -
PREPTHS | 14 H+ + 2 Malonyl-CoA + 2 (S)-Methylmalonyl-CoA + 10 NADPH + Eicosanoyl-ACP (n-C20:0) → 2 CO2 + 4 CoA + 5 H2O + 10 NADP+ + Phthiocerol precursor bound ACP | cytosol | - | WP_069269437.1 and WP_069269629.1 and WP_080485600.1 | -
PREPHACPH | H2O + Phthiocerol precursor bound ACP → Acyl carrier protein + H+ + Phthiocerol precursor | cytosol | - | - | -
PREPTTA | Acyl carrier protein + Phthiocerol precursor bound coenzyme A ⇌ CoA + Phthiocerol precursor bound ACP | cytosol | - | - | -
FACOALPREPH | ATP + CoA + Phthiocerol precursor → AMP + Diphosphate + Phthiocerol precursor bound coenzyme A | cytosol | - | WP_069269488.1 | -
PHTHDLS | H+ + Phthiocerol precursor → CO2 + Phthiodolone | cytosol | - | - | -
PHTHS | S-Adenosyl-L-methionine + NADPH + Phthiodolone → S-Adenosyl-L-homocysteine + NADP+ + Phthiocerol A | cytosol | - | - | -
PHTHDLS2 | H+ + Phenolic phthiocerol precursor → CO2 + Phenolic phthiodiolone | cytosol | - | - | -
PHTHS2 | S-Adenosyl-L-methionine + NADPH + Phenolic phthiodiolone → S-Adenosyl-L-homocysteine + NADP+ + Phenolphtiocerol | cytosol | - | - | -

Genes: WP_069269488.1, WP_080485600.1, WP_069269437.1, WP_069269629.1